One subsystem of EMBL GEMs Fructobacillus durionis DSM 19113, a genome-scale metabolic model of Fructobacillus durionis DSM 19113: 4 reactions and 2 genes.
The model file names no subsystems; reactions are grouped by the subsystem or pathway that their identifiers have in BiGG, VMH, KEGG or MetaCyc, so a group may be only a fragment of its pathway.

- 4-Amino-5-hydroxymethyl-2-methylpyrimidine + CTP → 4-Amino-2-methyl-5-phosphomethylpyrimidine + CDP + H+ in the cytosol. Hydroxymethylpyrimidine kinase (CTP), encoded by WP_091501712.1.
- 4-Amino-5-hydroxymethyl-2-methylpyrimidine + UTP → 4-Amino-2-methyl-5-phosphomethylpyrimidine + H+ + UDP in the cytosol. Hydroxymethylpyrimidine kinase (UTP), encoded by WP_091501712.1.
- 4-Amino-5-hydroxymethyl-2-methylpyrimidine + GTP → 4-Amino-2-methyl-5-phosphomethylpyrimidine + GDP + H+ in the cytosol. Hydroxymethylpyrimidine kinase (GTP), encoded by WP_091501712.1.
- D-4'-Phosphopantothenate + CTP + L-Cysteine → N-((R)-4-Phosphopantothenoyl)-L-cysteine + CDP + H+ + Phosphate in the cytosol. Phosphopantothenate-cysteine ligase (EC 6.3.2.5), encoded by WP_091501473.1.

Genes: WP_091501712.1, WP_091501473.1

Subsystem: Vitamins and Cofactor Biosynthesis